biotin biosynthesis I in Sphingomonas psychrotolerans
Subsystem of 1327635.0 (lanl/friendlyNets), a genome-scale metabolic model of Sphingomonas psychrotolerans. It holds 8 reactions and 8 genes.
The model file names no subsystems; reactions are grouped by the subsystem or pathway that their identifiers have in BiGG, VMH, KEGG or MetaCyc, so a group may be only a fragment of its pathway.

reaction | equation | compartment | EC | gene rule | PMID
rxn47768_c0: 3-oxo-glutaryl-[acp] methyl ester synthase | Malonyl-acp-methyl-ester + Malonyl-acyl-carrierprotein- <-> CO2 + ACP + 3-Ketoglutaryl-ACP-methyl-ester | cytosol | - | WP_100284228.1 | -
rxn21857_c0: 3-oxo-glutaryl-[acp] methyl ester reductase | 3-Ketoglutaryl-ACP-methyl-ester + NADPH + H+ <-> 3-Hydroxyglutaryl-ACP-methyl-ester + NADP | cytosol | 1.1.1.100 | WP_100281328.1 | -
rxn21858_c0: RXN-11477 | 3-Hydroxyglutaryl-ACP-methyl-ester -> H2O + Enoylglutaryl-ACP-methyl-esters | cytosol | 4.2.1.59 | WP_233503693.1 | -
rxn21859_c0: RXN-11478 | Enoylglutaryl-ACP-methyl-esters + NADPH + H+ <-> Glutaryl-ACP-methyl-esters + NADP | cytosol | 1.3.1.10 | WP_100282309.1 | -
rxn21861_c0: 3-oxo-pimeloyl-[acp] methyl ester reductase | 3-Ketopimeloyl-ACP-methyl-esters + NADPH + H+ <-> NADP + 3-hydroxypimeloyl-ACP-methyl-esters | cytosol | 1.1.1.100 | WP_100282175.1 or WP_158298798.1 or WP_100282363.1 or WP_100281328.1 | -
rxn21862_c0: RXN-11481 | 3-hydroxypimeloyl-ACP-methyl-esters -> H2O + Enoylpimeloyl-ACP-methyl-esters | cytosol | 4.2.1.59 | WP_233503693.1 | -
rxn21863_c0: RXN-11482 | Enoylpimeloyl-ACP-methyl-esters + NADPH + H+ <-> O-[S-(6-methoxycarbonylhexanoyl)pantetheine-4'-phosphoryl]-L-serine(1-) residue + NADP | cytosol | 1.3.1.10 | WP_100282309.1 | -
rxn17731_c0: biotin synthase | 2 S-Adenosyl-L-methionine + L-Cysteine + Dethiobiotin -> L-Alanine + 2 L-Methionine + BIOT + 2 5'-Deoxyadenosine | cytosol | 2.8.1.6 | WP_100280788.1 | -

Genes: WP_100281328.1, WP_100282309.1, WP_233503693.1, WP_100284228.1, WP_100282175.1, WP_158298798.1, WP_100282363.1, WP_100280788.1